Lactobacillus johnsonii strain UBA1155 (Tjmoutinho/Lactobacillus): Porphyrin and chlorophyll metabolism
Organism: Lactobacillus johnsonii
15 reactions and 2 genes.
The model file names no subsystems; reactions are grouped by the subsystem or pathway that their identifiers have in BiGG, VMH, KEGG or MetaCyc, so a group may be only a fragment of its pathway.

reaction | equation | compartment | EC | gene rule | PMID
L-Glutamate:tRNA(Glu) ligase (AMP-forming) | ATP + L-Glutamate + tRNA-Glu -> PPi + AMP + H+ + L-Glutamyl-tRNA-Glu | cytosol | 6.1.1.17, 6.1.1.24 | 33959_._345_._peg_._1043 | -
Fe(II):oxygen oxidoreductase | 2 H2O + 4 fe3 -> O2 + 4 H+ + 4 Fe2+ | cytosol | 1.16.3.1 | - | -
S-Adenosyl-L-methionine:uroporphyrin-III C-methyltransferase | Sirohydrochlorin + Fe2+ -> 2 H+ + Siroheme | cytosol | 4.99.1.4 | - | -
ATP:cobinamide Cobeta-adenosyltransferase | ATP + H+ + Cobinamide -> Triphosphate + Adenosyl cobinamide | cytosol | 2.5.1.17 | - | -
rxn04413 | GTP + Adenosyl cobinamide -> GDP + H+ + Adenosyl cobinamide phosphate | cytosol | 2.7.1.156 | - | -
Adenosyl cobinamide phosphate guanyltransferase | GTP + Adenosyl cobinamide phosphate -> PPi + H+ + Adenosylcobinamide-GDP | cytosol | 2.7.7.62 | - | -
Adenosylcobalamin 5'-phosphate synthase | alpha-Ribazole + Adenosylcobinamide-GDP -> H+ + GMP + Calomide | cytosol | 2.7.8.26 | - | -
Nicotinate-nucleotide:dimethylbenzimidazole phospho-D-ribosyltransferase | Nicotinate ribonucleotide + Dimethylbenzimidazole -> H+ + Niacin + alpha-Ribazole 5'-phosphate | cytosol | 2.4.2.21 | - | -
alpha-ribazole 5-phosphate phosphatase | H2O + alpha-Ribazole 5'-phosphate -> Phosphate + alpha-Ribazole | cytosol | 3.1.3.73 | 33959_._345_._peg_._128 | -
protoheme ferro-lyase (protoporphyrin-forming) | Heme + 2 H+ -> Protoporphyrin + Fe2+ | cytosol | 4.99.1.1 | - | -
Protoporphyrinogen-IX:oxygen oxidoreductase | 6 H2O + 2 Protoporphyrin -> 3 O2 + 2 ProtoporphyrinogenIX | cytosol | 1.3.3.4 | - | -
Coproporphyrinogen:oxygen oxidoreductase(decarboxylating) | 2 H2O + 2 CO2 + ProtoporphyrinogenIX -> O2 + 2 H+ + CoproporphyrinogenIII | cytosol | 1.3.3.3 | - | -
Uroporphyrinogen-III carboxy-lyase | 4 CO2 + CoproporphyrinogenIII -> 4 H+ + UroporphyrinogenIII | cytosol | 4.1.1.37 | - | -
S-Adenosyl-L-methionine:uroporphyrin-III C-methyltransferase | 2 S-Adenosyl-L-methionine + UroporphyrinogenIII -> 2 S-Adenosyl-homocysteine + H+ + Precorrin 2 | cytosol | 2.1.1.107 | - | -
S-Adenosyl-L-methionine:uroporphyrin-III C-methyltransferase | NAD + Precorrin 2 -> NADH + 2 H+ + Sirohydrochlorin | cytosol | 1.3.1.76 | - | -